ModelinRefCondition_dgdg181_9_c (bgoli/cbmpy-dev): Exchange and demand reactions
Organism: an organism or community that the file does not name
61 reactions.

Boundary reactions, cytosol, both ways: DNA; Cyanophycin (multi-Larginyl-poli [L--aspartic acid]) polimer (n); Growing PHB granule; N1-(alpha-D-ribosyl)-5,6-dimethylbenzimidazole.
Boundary reactions, extracellular space, both ways: Phosphate; Fe3+; potassium; Sulfate; H2O; Cu2+; Fe2+; magnesium; Bicarbonate; O2; Sodium; Mn2+; Molybdate; Nitrate; nickel; Calcium; Co2+; H+; Zinc.
Boundary reactions, extracellular space, leaves the system: L-Alanine; L-Glutamate; L-Lysine; Glycine; Ammonium; L-Malate; Succinate; Spermidine; L-Histidine; Cyanate; H2; Pyruvate; L-Leucine; Acetate; Citrate; L-Serine; L-Glutamine; butane-2,3-diol; Putrescine; L-Arginine; D-Glucose; Fumarate; L-Proline; Ethanol; Urea; D-Fructose; CO2; Carbon monoxide; Sucrose; 2-Oxoglutarate; 2-(beta-D-Glucosyl)-sn-glycerol.
Boundary reactions, cytosol, leaves the system: Glycogen; Digalactosyl-diacylglycerol(n-C18_1); 5-Methylthio-5-deoxy-D-ribulose 1-phosphate; PHB granule; DNA 5-methylcytosine; Cyanophycin (multi-Larginyl-poli [L--aspartic acid]) polimer (n+2).
Boundary reactions, extracellular space, enters the system: Photon.